One subsystem of AGORA2 Bifidobacterium animalis subsp animalis ATCC 25527, a genome-scale metabolic model of Bifidobacterium animalis subsp animalis ATCC 25527, version 2.01: 4 reactions and 6 genes.

1. Formyl-CoA transferase, EC 2.8.3.16
   formyl-CoA(4-) + proton + oxalate(2-) => Formate + oxalyl-CoA  (cytosol)
   Genes: WP_014698214.1

2. Glycoaldehyde:CO2 ligase, EC 4.1.1.40
   Carbon dioxide + glycolaldehyde => proton + 3-hydroxypyruvate  (cytosol)
   Genes: BANAN_RS00580 or BANAN_RS04310 or BANAN_RS00575
   MetaNetX MNXR3013

3. Glycerate Kinase, EC 2.7.1.165, 2.7.1.31
   ATP + D-glycerate => D-Glycerate 2-phosphate + ADP + proton  (cytosol)
   Genes: BANAN_RS05270
   KEGG R08572; MetaNetX MNXR100329

4. Phosphoglycolate Phosphatase, EC 3.1.3.18
   2-phosphonatoglycolate(3-) + Water => glycolate + hydrogenphosphate  (cytosol)
   Genes: BANAN_RS04005
   MetaNetX MNXR4193

Subsystem: Glyoxylate and dicarboxylate metabolism